Nicotinate and nicotinamide metabolism - Acidovorax carolinensis P3
KEGG pathway acis00760
Organism: Acidovorax carolinensis P3 (Prokaryotes > Bacteria > Betaproteobacteria > Acidovorax)
The steps and any description are KEGG's general ones. This genome's genes are matched to them by orthology.
Class: Metabolism > Metabolism of cofactors and vitamins

Reactions:
  Maleic acid <=> Fumarate (R01087, EC 5.2.1.1). Catalysed by maleate isomerase: CBP35_20380.
  Quinolinate => Nicotinate D-ribonucleotide. Nicotinate D-ribonucleotide + Diphosphate + CO2 <=> Quinolinate + 5-Phospho-alpha-D-ribose 1-diphosphate (R03348, EC 2.4.2.19). Catalysed by nicotinate-nucleotide pyrophosphorylase (carboxylating): CBP35_13000, CBP35_14335, CBP35_20500.
  Deamino-NAD+ => NAD+. ATP + Deamino-NAD+ + L-Glutamine + H2O <=> AMP + Diphosphate + NAD+ + L-Glutamate (R00257, EC 6.3.5.1). Catalysed by NAD+ synthase (glutamine-hydrolysing): CBP35_06325.
  Succinate semialdehyde => Succinate. Succinate semialdehyde + NAD+ + H2O <=> Succinate + NADH + H+ (R00713, EC 1.2.1.16). Catalysed by succinate-semialdehyde dehydrogenase / glutarate-semialdehyde dehydrogenase: gabD (CBP35_08465), CBP35_18045.
  Succinate semialdehyde => Succinate. Succinate semialdehyde + NADP+ + H2O <=> Succinate + NADPH + H+ (R00714, EC 1.2.1.16, 1.2.1.79). Catalysed by succinate-semialdehyde dehydrogenase / glutarate-semialdehyde dehydrogenase: gabD, CBP35_18045.
  Nicotinate D-ribonucleotide <=> Nicotinate. Nicotinate D-ribonucleotide + Diphosphate + ADP + Orthophosphate <=> Nicotinate + 5-Phospho-alpha-D-ribose 1-diphosphate + ATP + H2O + H+ (R01724, EC 6.3.4.21). Catalysed by nicotinate phosphoribosyltransferase: CBP35_10295.
  Nicotinate D-ribonucleotide => Nicotinate D-ribonucleoside. Nicotinate D-ribonucleotide + H2O <=> Nicotinate D-ribonucleoside + Orthophosphate (R03346, EC 3.1.3.5). Catalysed by 5'-nucleotidase: CBP35_05835, CBP35_15125; 5'-nucleotidase / UDP-sugar diphosphatase: CBP35_00560.
  NAD+ => Nicotinamide. NAD+ + Histone N6-acetyl-L-lysine + H2O <=> Nicotinamide + Histone-L-lysine + O-Acetyl-ADP-ribose + H+ (R10633, EC 2.3.1.286). Catalysed by NAD-dependent protein deacetylase/lipoamidase: CBP35_08630.
  NAD+ => Nicotinamide. NAD+ + Protein N6-acetyl-L-lysine + H2O <=> Nicotinamide + Protein lysine + O-Acetyl-ADP-ribose + H+ (R10634, EC 2.3.1.286). Catalysed by NAD-dependent protein deacetylase/lipoamidase: CBP35_08630.
  NAD+ <=> NADP+. NADPH + NAD+ + H+ <=> NADP+ + NADH + H+ (R13176, EC 7.1.1.1). Catalysed by proton-translocating NAD(P)+ transhydrogenase subunit alpha: CBP35_00890; proton-translocating NAD(P)+ transhydrogenase subunit beta: CBP35_00895.
  Nicotinamide D-ribonucleotide => Nicotinamide-beta-riboside. Nicotinamide D-ribonucleotide + H2O <=> Nicotinamide-beta-riboside + Orthophosphate (R02323, EC 3.1.3.5). Catalysed by 5'-nucleotidase: CBP35_05835, CBP35_15125; 5'-nucleotidase / UDP-sugar diphosphatase: CBP35_00560.
